Histidine metabolism in Helicobacter pylori GAM249T
Subsystem of AGORA2 Helicobacter pylori GAM249T, a genome-scale metabolic model of Helicobacter pylori GAM249T, version 2.01. It holds 3 reactions and 4 genes.
Reactions are grouped by the subsystem they have in other AGORA2 strains.

1. Imidazole Acetaldeyde Dehydrogenase (IMACTD), EC 1.2.1.3
   H2O + imidazole-4-acetaldehyde + NAD+ => 2 H+ + imidazol-4-ylacetate + NADH  (cytoplasm)
   Genes: WP_001948427.1

2. iad[c] amidohydrolase (INHINDH), EC 3.5.1.4
   H2O + Indole-3-acetamide => indole-3-acetate + Ammonium  (cytoplasm)
   Genes: HMPREF1410_RS08770

3. Imidazolonepropionase (IZPN), EC 3.5.2.7
   4-Imidazolone-5-propanoate + H2O => N-Formimidoyl-L-glutamate + H+  (cytoplasm)
   Genes: WP_025454562.1 or HMPREF1410_RS05175

Genes: WP_001948427.1, HMPREF1410_RS08770, WP_025454562.1, HMPREF1410_RS05175